blankName (saracardoso/Metabolic_Models): Acylglycerides metabolism
Organism: Homo sapiens
21 reactions and 39 genes.

1. MAR00001, EC 3.1.1.34, 3.1.1.23
   chylomicron -> chylomicron remnant + 77243 TAG-chylomicron pool  (extracellular)
   Genes: MGLL or ABHD12 or SDC1 or HSPG2 or ABHD6 or LPL or GPIHBP1
   Evidence: PMID 3942763, 1279089, 5057882, 8728311, 16200213 Closed in the default model.

2. MAR00002, EC 3.1.1.34
   H2O + TAG-chylomicron pool -> 1,2-diacylglycerol-chylomicron pool + fatty acid-chylomicron pool  (extracellular)
   Genes: LPL

3. MAR00003, EC 3.1.1.3
   1,2-diacylglycerol-chylomicron pool + H2O -> 1-acylglycerol-chylomicron pool + fatty acid-chylomicron pool  (extracellular)
   Genes: PNPLA4 or LIPE or PNPLA3 or LIPG or AADAC or DAGLA or DAGLB or LIPC or CEL or PNLIP or PNPLA2 or LIPF or PNLIPRP1 or PNLIPRP3 or PNLIPRP2
   Evidence: PMID 11040182, 1379598, 11812220, 15224187 Closed in the default model.

4. MAR00005, EC 3.1.1.23
   1-acylglycerol-chylomicron pool + H2O -> glycerol + fatty acid-chylomicron pool  (cytosol)
   Genes: MGLL or ABHD12 or ABHD6
   Evidence: PMID 2318975, 15272052, 8526865, 889853, 9341166 Closed in the default model.

5. MAR00449, EC 1.1.5.3
   FAD + sn-glycerol-3-phosphate -> DHAP + FADH2  (mitochondria)
   Genes: GPD2
   Evidence: PMID 7821823, 8687421, 8163052

6. MAR00668, EC 3.1.1.3
   1,2-diacylglycerol-LD-PI pool + H2O -> 1-acylglycerol-LD-PI pool + H+ + fatty acid pool  (cytosol)
   Genes: PNPLA4 or LIPE or PNPLA3 or LIPG or AADAC or DAGLA or DAGLB or LIPC or CEL or PNLIP or PNPLA2 or LIPF or PNLIPRP1 or PNLIPRP3 or PNLIPRP2
   Evidence: PMID 11812220, 15224187

7. MAR00683, EC 3.1.1.23
   1-acylglycerol-LD-PI pool + H2O -> glycerol + H+ + fatty acid pool  (cytosol)
   Genes: MGLL or ABHD12 or ABHD6
   Evidence: PMID 15272052, 8526865, 889853, 9341166 Closed in the default model.

8. MAR00669, EC 3.1.1.3
   1,2-diacylglycerol-LD-PC pool + H2O -> 1-acylglycerol-LD-PC pool + H+ + fatty acid pool  (cytosol)
   Genes: PNPLA4 or LIPE or PNPLA3 or LIPG or AADAC or DAGLA or DAGLB or LIPC or CEL or PNLIP or PNPLA2 or LIPF or PNLIPRP1 or PNLIPRP3 or PNLIPRP2
   Evidence: PMID 11812220, 15224187

9. MAR00680, EC 3.1.1.23
   1-acylglycerol-LD-PC pool + H2O -> glycerol + H+ + fatty acid pool  (cytosol)
   Genes: MGLL or ABHD12 or ABHD6
   Evidence: PMID 15272052, 8526865, 889853, 9341166 Closed in the default model.

10. MAR00670, EC 3.1.1.3
   1,2-diacylglycerol-LD-PE pool + H2O -> 1-acylglycerol-LD-PE pool + H+ + fatty acid pool  (cytosol)
   Genes: PNPLA4 or LIPE or PNPLA3 or LIPG or AADAC or DAGLA or DAGLB or LIPC or CEL or PNLIP or PNPLA2 or LIPF or PNLIPRP1 or PNLIPRP3 or PNLIPRP2
   Evidence: PMID 11812220, 15224187

11. MAR00681, EC 3.1.1.23
   1-acylglycerol-LD-PE pool + H2O -> glycerol + H+ + fatty acid pool  (cytosol)
   Genes: MGLL or ABHD12 or ABHD6
   Evidence: PMID 15272052, 8526865, 889853, 9341166 Closed in the default model.

12. MAR00671, EC 3.1.1.3
   1,2-diacylglycerol-LD-PS pool + H2O -> 1-acylglycerol-LD-PS pool + H+ + fatty acid pool  (cytosol)
   Genes: PNPLA4 or LIPE or PNPLA3 or LIPG or AADAC or DAGLA or DAGLB or LIPC or CEL or PNLIP or PNPLA2 or LIPF or PNLIPRP1 or PNLIPRP3 or PNLIPRP2
   Evidence: PMID 11812220, 15224187

13. MAR00682, EC 3.1.1.23
   1-acylglycerol-LD-PS pool + H2O -> glycerol + H+ + fatty acid pool  (cytosol)
   Genes: MGLL or ABHD12 or ABHD6
   Evidence: PMID 15272052, 8526865, 889853, 9341166 Closed in the default model.

14. MAR00672, EC 3.1.1.3
   1,2-diacylglycerol-LD-SM pool + H2O -> 1-acylglycerol-LD-SM pool + H+ + fatty acid pool  (cytosol)
   Genes: PNPLA4 or LIPE or PNPLA3 or LIPG or AADAC or DAGLA or DAGLB or LIPC or CEL or PNLIP or PNPLA2 or LIPF or PNLIPRP1 or PNLIPRP3 or PNLIPRP2
   Evidence: PMID 11812220, 15224187

15. MAR00684, EC 3.1.1.23
   1-acylglycerol-LD-SM pool + H2O -> glycerol + H+ + fatty acid pool  (cytosol)
   Genes: MGLL or ABHD12 or ABHD6
   Evidence: PMID 15272052, 8526865, 889853, 9341166 Closed in the default model.

16. MAR07588, EC 2.3.1.42
   DHAP + acyl-CoA pool -> acylglycerone-phosphate + CoA  (cytosol)
   Genes: GNPAT

17. MAR00604, EC 2.7.1.107
   1,2-diacylglycerol-LD-TAG pool + ATP -> ADP + H+ + phosphatidate-LD-TAG pool  (cytosol)
   Genes: DGKG or DGKA or DGKD or DGKH or DGKB or DGKQ or DGKZ or DGKE or DGKI or DGKK Closed in the default model.

18. MAR00605, EC 2.3.1.20, 2.3.1.22
   1,2-diacylglycerol-LD-TAG pool + acyl-CoA pool -> CoA + TAG-LD pool  (cytosol)
   Genes: DGAT2 or MOGAT3 or MOGAT1 or MOGAT2 or DGAT1
   Evidence: PMID 9789033 Closed in the default model.

19. MAR00665, EC 3.1.1.3
   H2O + TAG-LD pool -> 1,2-diacylglycerol-LD-TAG pool + H+ + fatty acid pool  (cytosol)
   Genes: PNPLA4 or LIPE or PNPLA3 or LIPG or AADAC or DAGLA or DAGLB or LIPC or CEL or PNLIP or PNPLA2 or LIPF or PNLIPRP1 or PNLIPRP3 or PNLIPRP2
   Evidence: PMID 11812220, 15224187 Closed in the default model.

20. MAR00667, EC 3.1.1.3
   1,2-diacylglycerol-LD-TAG pool + H2O -> 1-acylglycerol-LD-TG1 pool + H+ + fatty acid pool  (cytosol)
   Genes: PNPLA4 or LIPE or PNPLA3 or LIPG or AADAC or DAGLA or DAGLB or LIPC or CEL or PNLIP or PNPLA2 or LIPF or PNLIPRP1 or PNLIPRP3 or PNLIPRP2
   Evidence: PMID 11812220, 15224187

21. MAR00679, EC 3.1.1.23
   1-acylglycerol-LD-TG1 pool + H2O -> glycerol + H+ + fatty acid pool  (cytosol)
   Genes: MGLL or ABHD12 or ABHD6
   Evidence: PMID 15272052, 8526865, 889853, 9341166 Closed in the default model.

Genes: MGLL, ABHD12, SDC1, HSPG2, ABHD6, LPL, GPIHBP1, PNPLA4, LIPE, PNPLA3, LIPG, AADAC, DAGLA, DAGLB, LIPC, CEL, PNLIP, PNPLA2, LIPF, PNLIPRP1, PNLIPRP3, PNLIPRP2, GPD2, DGKG, DGKA, DGKD, DGKH, DGKB, DGKQ, DGKZ, DGKE, DGKI, DGKK, DGAT2, MOGAT3, MOGAT1, MOGAT2, DGAT1, GNPAT